AGORA2 Bacteroides vulgatus ERR2230086: Alanine and aspartate metabolism
Organism: Bacteroides vulgatus ERR2230086
10 reactions and 13 genes.

1. Alanine dehydrogenase (EC 1.4.1.1)
   L-alanine + H2O + NAD+ <-> H+ + NADH + Ammonium + Pyruvate  (cytosol)
   Genes: ERR2230086.contigs.RAST.CDS.1133
   MetaNetX MNXR81648

2. Alanine Racemase, EC 5.1.1.1
   L-alanine <-> D-alanine  (cytosol)
   Genes: ERR2230086.contigs.RAST.CDS.1748
   Rhea 20252; KEGG R00401; MetaNetX MNXR95693

3. D-alanine--D-alanine ligase (EC 6.3.2.4)
   2 D-alanine + ATP -> ADP + D-Alanyl-D-alanine + H+ + phosphate  (cytosol)
   MetaNetX MNXR614

4. Argininosuccinate Lyase, EC 4.3.2.1
   N(omega)-(L-Arginino)succinate <-> L-arginine + Fumarate  (cytosol)
   Genes: ERR2230086.contigs.RAST.CDS.1060
   Rhea 24023; KEGG R01086; MetaNetX MNXR95948

5. Argininosuccinate Synthase, EC 6.3.4.5
   L-aspartate + ATP + L-citrulline -> AMP + N(omega)-(L-Arginino)succinate + H+ + Diphosphate  (cytosol)
   Genes: ERR2230086.contigs.RAST.CDS.3545
   Rhea 10935; KEGG R01954; MetaNetX MNXR95949

6. Asparagine Synthase (Glutamine-Hydrolysing), EC 6.3.5.4
   L-aspartate + ATP + L-glutamine + H2O -> AMP + L-asparagine + L-glutamate + H+ + Diphosphate  (cytosol)
   Genes: ERR2230086.contigs.RAST.CDS.732
   Rhea 12231; KEGG R00578; MetaNetX MNXR96059

7. L-Asparagine Amidohydrolase / Cyanoamino Acid Metabolism / Nitrogen Metabolism Ec:3.5.1.1 Ec:3.5.1.38
   L-asparagine + H2O -> L-aspartate + Ammonium  (cytosol)
   Genes: ERR2230086.contigs.RAST.CDS.377
   MetaNetX MNXR81754

8. asparagine synthetase, EC 6.3.1.1
   L-aspartate + ATP + Ammonium -> AMP + L-asparagine + H+ + Diphosphate  (cytosol)
   Genes: ERR2230086.contigs.RAST.CDS.2613
   MetaNetX MNXR81756

9. L-aspartase, EC 4.3.1.1
   L-aspartate -> Fumarate + Ammonium  (cytosol)
   Genes: ERR2230086.contigs.RAST.CDS.946
   Rhea 16604; KEGG R00490; MetaNetX MNXR96099

10. Aspartate Transaminase, EC 2.6.1.1
   2-Oxoglutarate + L-aspartate <-> L-glutamate + Oxaloacetate  (cytosol)
   Genes: ERR2230086.contigs.RAST.CDS.3802 or ERR2230086.contigs.RAST.CDS.4396 or ERR2230086.contigs.RAST.CDS.2078 or ERR2230086.contigs.RAST.CDS.1031 or ERR2230086.contigs.RAST.CDS.4060
   Rhea 21827; KEGG R00355; MetaNetX MNXR96079

Genes: ERR2230086.contigs.RAST.CDS.1133, ERR2230086.contigs.RAST.CDS.1748, ERR2230086.contigs.RAST.CDS.1060, ERR2230086.contigs.RAST.CDS.3545, ERR2230086.contigs.RAST.CDS.732, ERR2230086.contigs.RAST.CDS.2613, ERR2230086.contigs.RAST.CDS.946, ERR2230086.contigs.RAST.CDS.3802, ERR2230086.contigs.RAST.CDS.4396, ERR2230086.contigs.RAST.CDS.2078, ERR2230086.contigs.RAST.CDS.1031, ERR2230086.contigs.RAST.CDS.4060, ERR2230086.contigs.RAST.CDS.377